Leaf41 (apachecolab/GEM-Generation-Pipeline): G (part 3 of 5)
Organism: an organism or community that the file does not name
812 reactions and 321 genes.

329. Hydroxymethl pyrimidine phosphate ABC transport (HMPPtr)
   4-Amino-5-hydroxymethyl-2-methylpyrimidine [extracellular space] + ATP [cytosol] + H_2O [cytosol] -> 4-Amino-5-hydroxymethyl-2-methylpyrimidine [cytosol] + ADP [cytosol] + H+ [cytosol] + Phosphate [cytosol]
   Genes: WP_056849341.1

330. Hydroxymethylpyrimidine kinase (UTP) (HMPK3)
   4-Amino-5-hydroxymethyl-2-methylpyrimidine + UTP -> 4-Amino-2-methyl-5-phosphomethylpyrimidine + H+ + UDP  (cytosol)
   Genes: WP_056850100.1

331. Hydroxymethylpyrimidine kinase (GTP) (HMPK4)
   4-Amino-5-hydroxymethyl-2-methylpyrimidine + GTP -> 4-Amino-2-methyl-5-phosphomethylpyrimidine + GDP + H+  (cytosol)
   Genes: WP_056850100.1

332. Isoleucine dehydrogenase (ILEDHr), EC 1.4.1.20, 1.4.1.9
   H_2O + L-Isoleucine + NAD+ <-> R 2 Oxo 3 methylpentanoate + H+ + NADH + Ammonium  (cytosol)
   Genes: WP_056851307.1

333. Inositol transport in via ABC transport (INSTabc)
   ATP [cytosol] + H_2O [cytosol] + Myo-Inositol [extracellular space] -> ADP [cytosol] + H+ [cytosol] + Myo-Inositol [cytosol] + Phosphate [cytosol]
   Genes: WP_056850957.1

334. Laminaribiase (LMN2)
   H_2O + Laminaribiose -> 2 D-Glucose  (cytosol)
   Genes: WP_056848698.1

335. Laminoribiose transport via ABC-transporter (LMN2abc)
   ATP [cytosol] + H_2O [cytosol] + Laminaribiose [extracellular space] -> ADP [cytosol] + H+ [cytosol] + Laminaribiose [cytosol] + Phosphate [cytosol]

336. Tripeptide transport (LYSGLUGLYtr)
   ATP [cytosol] + H_2O [cytosol] + Lysine-glutamine-glycine tripeptide [extracellular space] -> ADP [cytosol] + H+ [cytosol] + Lysine-glutamine-glycine tripeptide [cytosol] + Phosphate [cytosol]
   Genes: WP_056849367.1

337. Mannase (MANA1)
   H_2O + Mannobiose (beta-1,4) -> 2 D-Mannose  (cytosol)
   Genes: WP_056850741.1

338. Mannase (MANA2)
   H_2O + Mannotriose (beta-1,4) -> D-Mannose + Mannobiose (beta-1,4)  (cytosol)
   Genes: WP_056850741.1

339. L methionine S oxide transport via ABC system (METSabc)
   ATP [cytosol] + H_2O [cytosol] + L Methionine S oxide [extracellular space] -> ADP [cytosol] + H+ [cytosol] + L Methionine S oxide [cytosol] + Phosphate [cytosol]
   Genes: WP_056850010.1 or WP_056851566.1

340. L methionine S oxide reductase  trdrd (METSR_S1), EC 1.8.4.13, 1.8.4.14
   L Methionine S oxide + Reduced thioredoxin -> H_2O + L-Methionine + Oxidized thioredoxin  (cytosol)
   Genes: WP_056848477.1

341. L-methionine transport via ABC system (periplasm) (METabcpp)
   ATP [cytosol] + H_2O [cytosol] + L-Methionine [periplasm] -> ADP [cytosol] + H+ [cytosol] + L-Methionine [cytosol] + Phosphate [cytosol]
   Genes: WP_056849569.1 or WP_056851566.1

342. Methionine oxidation 2 (spontaneous) (METOX2s)
   Hydrogen peroxide + L-Methionine -> H_2O + L-methionine-R-sulfoxide  (cytosol)
   Genes: none (spontaneous)

343. Molybdate transport via ABC system (periplasm) (MOBDabcpp), EC 3.6.3.29
   ATP [cytosol] + H_2O [cytosol] + Molybdate [periplasm] -> ADP [cytosol] + H+ [cytosol] + Molybdate [cytosol] + Phosphate [cytosol]
   Genes: WP_056849668.1 or (WP_056849666.1 and WP_056849667.1)

344. Maltooligosyltrehalose trehalohydrolase (maltotriosyltrehalose) (MOTH2)
   H_2O + Maltotriosyltrehalose -> Maltotriose + Trehalose  (cytosol)
   Genes: WP_082455007.1

345. Maltooligosyltrehalose trehalohydrolase (maltopentaosyltrehalose) (MOTH4)
   H_2O + Maltopentaosyltrehalose -> Maltopentaose + Trehalose  (cytosol)
   Genes: WP_082455007.1

346. Maltooligosyltrehalose synthase (maltopentaose) (MOTS2)
   Maltopentaose -> Maltotriosyltrehalose  (cytosol)
   Genes: WP_056849970.1

347. N-acetylornithine deacetylase (NACODA)
   N-Acetyl-L-glutamate 5-semialdehyde + H_2O -> Acetate + L-Glutamate 5-semialdehyde  (cytosol)
   Genes: WP_056851477.1

348. NAD diphosphatase (NADDP), EC 3.6.1.22, 3.6.1.9
   H_2O + NAD+ -> AMP + 2 H+ + NMN  (cytosol)
   Genes: WP_056851709.1

349. NAD diphosphatase, peroxisomal (NADDPp_1)
   H_2O + NAD+ <-> AMP + 2 H+ + NMN  (cytosol)
   Genes: WP_056851709.1

350. Nicotinamide ribonucleotide phosphohydrolase (NMNHYD), EC 3.1.3.-, 3.1.3.5
   H_2O + NMN -> Phosphate + N Ribosylnicotinamide  (cytosol)
   Genes: WP_056848607.1

351. NADH hydratase (NADHHR)
   H_2O + NADH -> (R)-NADHX  (cytosol)
   Genes: WP_056851723.1 (can also be spontaneous)

352. NADHX epimerase (NADHXE)
   Adenosine 5'-(3-{5-[(2S)-5-carbamoyl-2-hydroxy-3,4-dihydropyridin-1-yl]-5-deoxy-?-D-ribofuranosyl} dihydrogen diphosphate) <-> (R)-NADHX  (cytosol)
   Genes: WP_235527411.1

353. NADH hydratase (NADHHS)
   H_2O + NADH -> Adenosine 5'-(3-{5-[(2S)-5-carbamoyl-2-hydroxy-3,4-dihydropyridin-1-yl]-5-deoxy-?-D-ribofuranosyl} dihydrogen diphosphate)  (cytosol)
   Genes: WP_056851723.1 (can also be spontaneous)

354. NADHX dehydratase (NADHXD)
   ADP + Adenosine 5'-(3-{5-[(2S)-5-carbamoyl-2-hydroxy-3,4-dihydropyridin-1-yl]-5-deoxy-?-D-ribofuranosyl} dihydrogen diphosphate) -> AMP + H+ + NADH + Phosphate  (cytosol)
   Genes: WP_235527411.1

355. NADPH hydratase (NADPHHR)
   H_2O + NADPH -> (R)-NADPHX  (cytosol)
   Genes: WP_056851723.1 (can also be spontaneous)

356. NADPHX epimerase (NADPHXE)
   (R)-NADPHX <-> (S)-NADPHX  (cytosol)
   Genes: WP_235527411.1

357. NADPHX dehydratase (NADPHXD)
   ADP + (S)-NADPHX -> AMP + H+ + NADPH + Phosphate  (cytosol)
   Genes: WP_235527411.1

358. NADPH hydratase (NADPHHS)
   H_2O + NADPH -> (S)-NADPHX  (cytosol)
   Genes: WP_056851723.1 (can also be spontaneous)

359. NAabc
   ATP [cytosol] + H_2O [cytosol] + Sodium [extracellular space] -> ADP [cytosol] + H+ [cytosol] + Sodium [cytosol] + Phosphate [cytosol]
   Genes: WP_056850600.1 or WP_056851366.1

360. N Formyl maleate deformylase (NFMLDF), EC 3.5.1.106
   H_2O + N-Formyl maleamic acid -> Formate + H+ + Maleamate  (cytosol)

361. Oxalate:Formate antiporter (periplasm) (OXFOt4pp)
   Formate [cytosol] + Oxalate [periplasm] <-> Formate [periplasm] + Oxalate [cytosol]

362. Oxalate decarboxylase (OXADC), EC 4.1.1.2
   H+ + Oxalate -> CO_2 + Formate  (cytosol)
   Genes: WP_056848720.1 or WP_056849939.1 or WP_056850954.1

363. Pyrazinamidase (PYRZAM), EC 3.5.1.107
   H_2O + Maleamate -> Maleate + Ammonium  (cytosol)

364. Nickel transport via ABC system (uptake, periplasm) (NI2uabcpp), EC 3.6.3.24
   ATP [cytosol] + H_2O [cytosol] + Nickel [periplasm] -> ADP [cytosol] + H+ [cytosol] + Nickel [cytosol] + Phosphate [cytosol]
   Genes: WP_056848199.1

365. Nickel transport out via antiport (periplasm) (NI2t4pp)
   H+ [periplasm] + Potassium [periplasm] + Nickel [cytosol] -> H+ [cytosol] + Potassium [cytosol] + Nickel [periplasm]
   Genes: WP_056850936.1 or (WP_056849960.1 and WP_056849961.1)

366. Nickel transport via diffusion (extracellular to periplasm) (NI2tex)
   Nickel [extracellular space] <-> Nickel [periplasm]
   Genes: WP_056848413.1 or WP_056848981.1

367. Nucleoside-triphosphatase (ATP) (NTP1), EC 3.6.1.15, 3.6.1.3, 3.6.1.5, 3.6.1.8, 3.6.3.1, 3.6.3.10, 3.6.3.11, 3.6.3.12, 3.6.3.14, 3.6.3.15, 3.6.3.16, 3.6.3.17, 3.6.3.18, 3.6.3.19, 3.6.3.2, 3.6.3.20, 3.6.3.21, 3.6.3.22, 3.6.3.23, 3.6.3.24, 3.6.3.25, 3.6.3.26, 3.6.3.27, 3.6.3.28, 3.6.3.29, 3.6.3.3, 3.6.3.30, 3.6.3.31, 3.6.3.32, 3.6.3.33, 3.6.3.34, 3.6.3.35, 3.6.3.36, 3.6.3.37, 3.6.3.38, 3.6.3.39, 3.6.3.4, 3.6.3.40, 3.6.3.41, 3.6.3.42, 3.6.3.43, 3.6.3.44, 3.6.3.46, 3.6.3.47, 3.6.3.48, 3.6.3.49, 3.6.3.5, 3.6.3.50, 3.6.3.51, 3.6.3.52, 3.6.3.53, 3.6.3.54, 3.6.3.6, 3.6.3.7, 3.6.3.8, 3.6.3.9, 3.6.4.1, 3.6.4.10, 3.6.4.11, 3.6.4.12, 3.6.4.13, 3.6.4.2, 3.6.4.3, 3.6.4.4, 3.6.4.5, 3.6.4.6, 3.6.4.7, 3.6.4.8, 3.6.4.9
   ATP + H_2O -> ADP + H+ + Phosphate  (cytosol)
   Genes: WP_056848543.1 or WP_056851023.1

368. Nucleoside triphosphate pyrophosphorylase (gtp) (NTPP2), EC 3.6.1.-, 3.6.1.8, 3.6.1.9
   GTP + H_2O -> GMP + H+ + Diphosphate  (cytosol)
   Genes: WP_056849521.1

369. Nucleoside triphosphate pyrophosphorylase (gtp) (NTPP2_1)
   GTP + H_2O -> GMP + H+ + Diphosphate  (cytosol)
   Genes: WP_056848487.1

370. Nucleoside triphosphate pyrophosphorylase (dctp) (NTPP3), EC 3.6.1.12, 3.6.1.65, 3.6.1.9
   DCTP + H_2O -> DCMP + H+ + Diphosphate  (cytosol)
   Genes: WP_056849443.1 or WP_056849521.1

371. Nucleoside triphosphate pyrophosphorylase (ctp) (NTPP4), EC 3.6.1.65, 3.6.1.8, 3.6.1.9
   CTP + H_2O -> CMP + H+ + Diphosphate  (cytosol)
   Genes: WP_056849521.1

372. Nucleoside triphosphate pyrophosphorylase (datp) (NTPP5), EC 3.6.1.19, 3.6.1.9
   DATP + H_2O -> DAMP + H+ + Diphosphate  (cytosol)
   Genes: WP_056849443.1 or WP_056849521.1

373. Nucleoside triphosphate pyrophosphorylase (atp) (NTPP6), EC 3.6.1.8, 3.6.1.9
   ATP + H_2O -> AMP + H+ + Diphosphate  (cytosol)
   Genes: WP_056849521.1

374. Nucleoside triphosphate tripolyhydrolase (NTPTP2)
   GTP + H_2O -> Guanosine + Inorganic triphosphate  (cytosol)
   Genes: WP_056848521.1

375. Guanosine transport out via proton antiport (periplasm) (GSNt3pp)
   Guanosine [cytosol] + H+ [periplasm] -> Guanosine [periplasm] + H+ [cytosol]

376. Guanosine transport in via proton symport (periplasm) (GSNt2pp)
   Guanosine [periplasm] + H+ [periplasm] -> Guanosine [cytosol] + H+ [cytosol]
   Genes: WP_056848786.1

377. Phosphatidate transport via ABC system (n-C12:0, periplasm) (PA120abcpp)
   ATP [cytosol] + H_2O [cytosol] + 1,2-didodecanoyl-sn-glycerol 3-phosphate [cytosol] -> ADP [cytosol] + H+ [cytosol] + 1,2-didodecanoyl-sn-glycerol 3-phosphate [periplasm] + Phosphate [cytosol]
   Genes: WP_056848705.1 or WP_056851117.1 or WP_056851308.1

378. Phosphatidate phosphatase (periplasmic, n-C12:0) (PAPA120pp)
   H_2O + 1,2-didodecanoyl-sn-glycerol 3-phosphate -> 1,2-Diacyl-sn-glycerol (didodecanoyl, n-C12:0) + Phosphate  (periplasm)

379. 1,2 diacylglycerol transport via flipping (periplasm to cytoplasm, n-C12:0) (12DGR120tipp)
   1,2-Diacyl-sn-glycerol (didodecanoyl, n-C12:0) [periplasm] -> 1,2-Diacyl-sn-glycerol (didodecanoyl, n-C12:0) [cytosol]

380. Phosphatidate transport via ABC system (n-C14:0, periplasm) (PA140abcpp)
   ATP [cytosol] + H_2O [cytosol] + 1,2-ditetradecanoyl-sn-glycerol 3-phosphate [cytosol] -> ADP [cytosol] + H+ [cytosol] + 1,2-ditetradecanoyl-sn-glycerol 3-phosphate [periplasm] + Phosphate [cytosol]
   Genes: WP_056851117.1 or WP_056851308.1

381. Phosphatidate transport via ABC system (n-C14:1, periplasm) (PA141abcpp)
   ATP [cytosol] + H_2O [cytosol] + 1,2-ditetradec-7-enoyl-sn-glycerol 3-phosphate [cytosol] -> ADP [cytosol] + H+ [cytosol] + 1,2-ditetradec-7-enoyl-sn-glycerol 3-phosphate [periplasm] + Phosphate [cytosol]
   Genes: WP_056851117.1 or WP_056851308.1

382. Phosphatidate phosphatase (periplasmic, n-C14:1) (PAPA141pp)
   H_2O + 1,2-ditetradec-7-enoyl-sn-glycerol 3-phosphate -> 1,2-Diacyl-sn-glycerol (ditetradec-7-enoyl, n-C14:1) + Phosphate  (periplasm)

383. 1,2 diacylglycerol transport via flipping (periplasm to cytoplasm, n-C14:1) (12DGR141tipp)
   1,2-Diacyl-sn-glycerol (ditetradec-7-enoyl, n-C14:1) [periplasm] -> 1,2-Diacyl-sn-glycerol (ditetradec-7-enoyl, n-C14:1) [cytosol]

384. Phosphatidate transport via ABC system (n-C16:0, periplasm) (PA160abcpp)
   ATP [cytosol] + H_2O [cytosol] + 1,2-dihexadecanoyl-sn-glycerol 3-phosphate [cytosol] -> ADP [cytosol] + H+ [cytosol] + 1,2-dihexadecanoyl-sn-glycerol 3-phosphate [periplasm] + Phosphate [cytosol]
   Genes: WP_056848705.1 or WP_056851117.1 or WP_056851308.1

385. Phosphatidate transport via ABC system (n-C16:1, periplasm) (PA161abcpp)
   ATP [cytosol] + H_2O [cytosol] + 1,2-dihexadec-9-enoyl-sn-glycerol 3-phosphate [cytosol] -> ADP [cytosol] + H+ [cytosol] + 1,2-dihexadec-9-enoyl-sn-glycerol 3-phosphate [periplasm] + Phosphate [cytosol]
   Genes: WP_056848705.1 or WP_056851117.1 or WP_056851308.1

386. Phosphatidate phosphatase (periplasmic, n-C16:1) (PAPA161pp)
   H_2O + 1,2-dihexadec-9-enoyl-sn-glycerol 3-phosphate -> 1,2-Diacyl-sn-glycerol (dihexadec-9-enoyl, n-C16:1) + Phosphate  (periplasm)

387. 1,2 diacylglycerol transport via flipping (periplasm to cytoplasm, n-C16:1) (12DGR161tipp)
   1,2-Diacyl-sn-glycerol (dihexadec-9-enoyl, n-C16:1) [periplasm] -> 1,2-Diacyl-sn-glycerol (dihexadec-9-enoyl, n-C16:1) [cytosol]

388. Phosphatidate transport via ABC system (n-C18:0, periplasm) (PA180abcpp)
   ATP [cytosol] + H_2O [cytosol] + 1,2-dioctadecanoyl-sn-glycerol 3-phosphate [cytosol] -> ADP [cytosol] + H+ [cytosol] + 1,2-dioctadecanoyl-sn-glycerol 3-phosphate [periplasm] + Phosphate [cytosol]
   Genes: WP_056848705.1 or WP_056851117.1 or WP_056851308.1

389. Phosphatidate transport via ABC system (n-C18:1, periplasm) (PA181abcpp)
   ATP [cytosol] + H_2O [cytosol] + 1,2-dioctadec-11-enoyl-sn-glycerol 3-phosphate [cytosol] -> ADP [cytosol] + H+ [cytosol] + 1,2-dioctadec-11-enoyl-sn-glycerol 3-phosphate [periplasm] + Phosphate [cytosol]
   Genes: WP_056848705.1 or WP_056851117.1 or WP_056851308.1

390. Pyrodoxine-5-phosphate synthase c (PDX5PSc)
   3-Amino-2-oxopropyl phosphate + 1-deoxy-D-xylulose 5-phosphate <-> 2 H_2O + H+ + Pyridoxine 5'-phosphate + Phosphate  (cytosol)
   Genes: WP_056851966.1

391. Phosphatidylethanolamine transport via ABC system (n-C12:0, periplasm) (PE120abcpp)
   ATP [cytosol] + H_2O [cytosol] + Phosphatidylethanolamine (didodecanoyl, n-C12:0) [cytosol] -> ADP [cytosol] + H+ [cytosol] + Phosphatidylethanolamine (didodecanoyl, n-C12:0) [periplasm] + Phosphate [cytosol]
   Genes: WP_056848705.1 or WP_056851117.1 or WP_056851308.1

392. Phospholipase A1 (phosphatidylethanolamine, n-C12:0) (periplasm) (PLIPA1E120pp)
   H_2O + Phosphatidylethanolamine (didodecanoyl, n-C12:0) -> 2-Acyl-sn-glycero-3-phosphoethanolamine (n-C12:0) + Dodecanoate (n-C12:0) + H+  (periplasm)

393. 2-Acyl-sn-glycero-3-phosphoethanolamine (n-C12:0) transporter via facilitated diffusion (periplasm) (2AGPE120tipp)
   2-Acyl-sn-glycero-3-phosphoethanolamine (n-C12:0) [periplasm] -> 2-Acyl-sn-glycero-3-phosphoethanolamine (n-C12:0) [cytosol]

394. Phosphatidylethanolamine transport via ABC system (n-C14:1, periplasm) (PE141abcpp)
   ATP [cytosol] + H_2O [cytosol] + Phosphatidylethanolamine (ditetradec-7-enoyl, n-C14:1) [cytosol] -> ADP [cytosol] + H+ [cytosol] + Phosphatidylethanolamine (ditetradec-7-enoyl, n-C14:1) [periplasm] + Phosphate [cytosol]
   Genes: WP_056848705.1 or WP_056851117.1 or WP_056851308.1

395. Phospholipase A1 (phosphatidylethanolamine, n-C14:1) (periplasm) (PLIPA1E141pp)
   H_2O + Phosphatidylethanolamine (ditetradec-7-enoyl, n-C14:1) -> 2-Acyl-sn-glycero-3-phosphoethanolamine (n-C14:1) + H+ + Tetradecenoate (n-C14:1)  (periplasm)

396. 2-Acyl-sn-glycero-3-phosphoethanolamine (n-C14:1) transporter via facilitated diffusion (periplasm) (2AGPE141tipp)
   2-Acyl-sn-glycero-3-phosphoethanolamine (n-C14:1) [periplasm] -> 2-Acyl-sn-glycero-3-phosphoethanolamine (n-C14:1) [cytosol]

397. Phosphatidylethanolamine transport via ABC system (n-C16:1, periplasm) (PE161abcpp)
   ATP [cytosol] + H_2O [cytosol] + Phosphatidylethanolamine (dihexadec-9enoyl, n-C16:1) [cytosol] -> ADP [cytosol] + H+ [cytosol] + Phosphatidylethanolamine (dihexadec-9enoyl, n-C16:1) [periplasm] + Phosphate [cytosol]
   Genes: WP_056848705.1 or WP_056851117.1 or WP_056851308.1

398. Phospholipase A2 (phosphatidylethanolamine, n-C16:1) (periplasm) (PLIPA2E161pp)
   H_2O + Phosphatidylethanolamine (dihexadec-9enoyl, n-C16:1) -> 1-Acyl-sn-glycero-3-phosphoethanolamine (n-C16:1) + H+ + Hexadecenoate (n-C16:1)  (periplasm)

399. Lysophospholipase L1 (2-acylglycerophosphoethanolamine, n-C16:1) (periplasm) (LPLIPAL1E161pp)
   1-Acyl-sn-glycero-3-phosphoethanolamine (n-C16:1) + H_2O -> Sn-Glycero-3-phosphoethanolamine + H+ + Hexadecenoate (n-C16:1)  (periplasm)
   Genes: WP_235527398.1

400. Glycero-3-phosphoethanolamine transport via diffusion (extracellular to periplasm) (G3PEtex)
   Sn-Glycero-3-phosphoethanolamine [extracellular space] <-> Sn-Glycero-3-phosphoethanolamine [periplasm]

401. Phosphatidylglycerophosphate transport via ABC system (n-C12:0, periplasm) (PGP120abcpp)
   ATP [cytosol] + H_2O [cytosol] + Phosphatidylglycerophosphate (didodecanoyl, n-C12:0) [cytosol] -> ADP [cytosol] + H+ [cytosol] + Phosphatidylglycerophosphate (didodecanoyl, n-C12:0) [periplasm] + Phosphate [cytosol]
   Genes: WP_056848705.1 or WP_056851117.1 or WP_056851308.1

402. Phosphatidylglycerophosphate transport via ABC system (n-C14:0, periplasm) (PGP140abcpp)
   ATP [cytosol] + H_2O [cytosol] + Phosphatidylglycerophosphate (ditetradecanoyl, n-C14:0) [cytosol] -> ADP [cytosol] + H+ [cytosol] + Phosphatidylglycerophosphate (ditetradecanoyl, n-C14:0) [periplasm] + Phosphate [cytosol]
   Genes: WP_056848705.1 or WP_056851117.1 or WP_056851308.1

403. Phosphatidylglycerol phosphate phosphatase (periplasm, n-C14:0) (PGPP140pp)
   H_2O + Phosphatidylglycerophosphate (ditetradecanoyl, n-C14:0) -> Phosphatidylglycerol (ditetradecanoyl, n-C14:0) + Phosphate  (periplasm)

404. Phosphatidylglycerophosphate transport via ABC system (n-C14:1, periplasm) (PGP141abcpp)
   ATP [cytosol] + H_2O [cytosol] + Phosphatidylglycerophosphate (ditetradec-7-enoyl, n-C14:1) [cytosol] -> ADP [cytosol] + H+ [cytosol] + Phosphatidylglycerophosphate (ditetradec-7-enoyl, n-C14:1) [periplasm] + Phosphate [cytosol]
   Genes: WP_056848705.1 or WP_056851117.1 or WP_056851308.1

405. Phosphatidylglycerol phosphate phosphatase (periplasm, n-C14:1) (PGPP141pp)
   H_2O + Phosphatidylglycerophosphate (ditetradec-7-enoyl, n-C14:1) -> Phosphatidylglycerol (ditetradec-7-enoyl, n-C14:1) + Phosphate  (periplasm)

406. Phosphatidylglycerophosphate transport via ABC system (n-C16:0, periplasm) (PGP160abcpp)
   ATP [cytosol] + H_2O [cytosol] + Phosphatidylglycerophosphate (dihexadecanoyl, n-C16:0) [cytosol] -> ADP [cytosol] + H+ [cytosol] + Phosphatidylglycerophosphate (dihexadecanoyl, n-C16:0) [periplasm] + Phosphate [cytosol]
   Genes: WP_056848705.1 or WP_056851117.1 or WP_056851308.1

407. Phosphatidylglycerophosphate transport via ABC system (n-C16:1, periplasm) (PGP161abcpp)
   ATP [cytosol] + H_2O [cytosol] + Phosphatidylglycerophosphate (dihexadec-9-enoyl, n-C16:1) [cytosol] -> ADP [cytosol] + H+ [cytosol] + Phosphatidylglycerophosphate (dihexadec-9-enoyl, n-C16:1) [periplasm] + Phosphate [cytosol]
   Genes: WP_056848705.1 or WP_056851117.1 or WP_056851308.1

408. Phosphatidylglycerophosphate transport via ABC system (n-C18:0, periplasm) (PGP180abcpp)
   ATP [cytosol] + H_2O [cytosol] + Phosphatidylglycerophosphate (dioctadecanoyl, n-C18:0) [cytosol] -> ADP [cytosol] + H+ [cytosol] + Phosphatidylglycerophosphate (dioctadecanoyl, n-C18:0) [periplasm] + Phosphate [cytosol]
   Genes: WP_056848705.1 or WP_056851117.1 or WP_056851308.1

409. Phosphatidylglycerophosphate transport via ABC system (n-C18:1, periplasm) (PGP181abcpp)
   ATP [cytosol] + H_2O [cytosol] + Phosphatidylglycerophosphate (dioctadec-11-enoyl, n-C18:1) [cytosol] -> ADP [cytosol] + H+ [cytosol] + Phosphatidylglycerophosphate (dioctadec-11-enoyl, n-C18:1) [periplasm] + Phosphate [cytosol]
   Genes: WP_056848705.1 or WP_056851117.1 or WP_056851308.1

410. Protoheme transport via ABC system (periplasm) (PHEMEabcpp), EC 3.6.3.41
   ATP [cytosol] + H_2O [cytosol] + Protoheme [cytosol] -> ADP [cytosol] + H+ [cytosol] + Protoheme [periplasm] + Phosphate [cytosol]
   Genes: WP_056851339.1

411. Inorganic diphosphatase (sodium translocation) (PPANA)
   H_2O [cytosol] + Sodium [cytosol] + Diphosphate [cytosol] -> H+ [cytosol] + Sodium [extracellular space] + 2 Phosphate [cytosol]
   Genes: WP_056849404.1

412. PPGPPDPE
   H_2O + PppGpp -> GTP + 7 H+ + Diphosphate  (cytosol)
   Genes: WP_056851414.1

413. L-proline transport via ABC system (periplasm) (PROabcpp)
   ATP [cytosol] + H_2O [cytosol] + L-Proline [periplasm] -> ADP [cytosol] + H+ [cytosol] + Phosphate [cytosol] + L-Proline [cytosol]
   Genes: WP_056850033.1 or WP_056850177.1

414. 3 hydroxyacyl Coa dehydratase   3R  3 hydroxynonanoyl CoA (RECOAH10)
   3 Hydroxynonanoyl CoA <-> H_2O + Nona 2 enoyl CoA  (cytosol)
   Genes: WP_056850277.1

415. 3 hydroxyacyl Coa dehydratase   3R  3 hydroxyphenyldecanoyl CoA (RECOAH11)
   3 Hydroxyphenyldecanoyl CoA <-> H_2O + Phenyl deca 2 enoyl CoA  (cytosol)
   Genes: WP_056850277.1

416. 3 hydroxyacyl Coa dehydratase   3R  3 hydroxyphenylnonanoyl CoA (RECOAH12)
   3 Hydroxyphenylnonanoyl CoA <-> H_2O + Phenyl nona 2 enoyl CoA  (cytosol)
   Genes: WP_056850277.1

417. 3 hydroxyacyl Coa dehydratase   3R  3 hydroxyphenyloctanoyl CoA (RECOAH13)
   3 Hydroxyphenyloctanoyl CoA <-> H_2O + Phenyl octa 2 enoyl CoA  (cytosol)
   Genes: WP_056850277.1

418. 3 hydroxyacyl Coa dehydratase   3R  3 hydroxyphenylheptanoyl CoA (RECOAH14)
   3 Hydroxyphenylheptanoyl CoA <-> H_2O + Phenyl hepta 2 enoyl CoA  (cytosol)
   Genes: WP_056850277.1

419. 3 hydroxyacyl Coa dehydratase   3R  3 hydroxyphenylhexanoyl CoA (RECOAH15)
   3 Hydroxyphenylhexanoyl CoA <-> H_2O + Phenyl hexa 2 enoyl CoA  (cytosol)
   Genes: WP_056850277.1

420. 3 hydroxyacyl Coa dehydratase   3R  3 hydroxyphenylpentanoyl CoA (RECOAH16)
   3 Hydroxyphenylpentanoyl CoA <-> H_2O + Phenyl pent 2 enoyl CoA  (cytosol)
   Genes: WP_056850277.1

421. 3 hydroxyacyl Coa dehydratase   3R  3 hydroxyphenylbutanoyl CoA (RECOAH17)
   3 Hydroxyphenylbutanoyl CoA <-> H_2O + 4 Phenyl but 2 enoyl CoA  (cytosol)
   Genes: WP_056850277.1

422. 3 hydroxyacyl Coa dehydratase   3R  3 hydroxy 6 acetylthiohexanoyl CoA (RECOAH19)
   3 Hydroxy 6 acetylthiohexanoyl CoA <-> 6 acetylthiohex 2 enoyl CoA + H_2O  (cytosol)
   Genes: WP_056850277.1

423. 3 hydroxyacyl Coa dehydratase   3R  3 hydroxyhexanoyl CoA (RECOAH2)
   (R)-Hydroxyhexanoyl-CoA <-> H_2O + Trans-Hex-2-enoyl-CoA  (cytosol)
   Genes: WP_056850277.1

424. 3 hydroxyacyl Coa dehydratase   3R  3 hydroxy  7Z  tetradecenyl CoA (RECOAH21)
   (R)-3-hydroxy-cis-myristol-7-eoyl-CoA <-> H_2O + Trans cis tetradeca 2 7 dienoyl CoA  (cytosol)
   Genes: WP_056850277.1

425. 3 hydroxyacyl Coa dehydratase   3R  3 hydroxy  5Z  dodedecenyl CoA (RECOAH22)
   (R)-Hydroxydodecanoyl-5-en-CoA <-> Trans cis dodedeca 2 5 dienoyl CoA + H_2O  (cytosol)
   Genes: WP_056850277.1

426. 3 hydroxyacyl Coa dehydratase   3R  3 hydroxy  5Z  tetradecenyl CoA (RECOAH23)
   3 hydroxy 5Z tetradecenyl CoA <-> H_2O + Trans cis tetradeca 2 5 dienoyl CoA  (cytosol)
   Genes: WP_056850277.1

427. 3 hydroxyacyl Coa dehydratase   3R  3 hydroxy 5Z 8Z  tetradecedienyl CoA (RECOAH24)
   3 hydroxy 5Z 8Z tetradecedienyl CoA <-> H_2O + Trans cis cis tetradec 2 5 8 trienoyl CoA  (cytosol)
   Genes: WP_056850277.1

428. 3 hydroxyacyl Coa dehydratase   R  3 hydroxy  6Z  dodedecenyl CoA (RECOAH25)
   3 hydroxy 6Z dodedecenyl CoA <-> Trans cis dodedec 2 6 dienoyl CoA + H_2O  (cytosol)
   Genes: WP_056850277.1

429. 3 hydroxyacyl Coa dehydratase   R  3 hydroxy  4Z  decenyl CoA (RECOAH26)
   3 Hydroxy 4Z decenoyl CoA <-> 2 trans 4 cis decadienoyl CoA + H_2O  (cytosol)
   Genes: WP_056850277.1

430. 3 hydroxyacyl Coa dehydratase   3R  3 hydroxyoctanoyl CoA (RECOAH3)
   (R)-Hydroxyoctanoyl-CoA <-> H_2O + Trans-Oct-2-enoyl-CoA  (cytosol)
   Genes: WP_056850277.1

431. 3 hydroxyacyl Coa dehydratase   3R  3 hydroxydecanoyl CoA (RECOAH4)
   (R)-Hydroxydecanoyl-CoA <-> Trans-Dec-2-enoyl-CoA + H_2O  (cytosol)
   Genes: WP_056850277.1

432. Acyl CoA dehydrogenase  decanoyl CoA (ACOAD4_1), EC 1.3.99.3
   Decanoyl CoA + NAD+ <-> Trans-Dec-2-enoyl-CoA + H+ + NADH  (cytosol)
   Genes: WP_056849494.1 or WP_056851129.1

433. 3 hydroxyacyl Coa dehydratase   3R  3 hydroxydodecanoyl CoA (RECOAH5)
   (R)-3-Hydroxydodecanoyl-CoA <-> Trans-Dodec-2-enoyl-CoA + H_2O  (cytosol)
   Genes: WP_056850277.1

434. Acyl-CoA dehydrogenase (dodecanoyl-CoA) (ACOAD5f), EC 1.3.3.6, 1.3.8.7, 1.3.8.8, 1.3.99.-, 1.3.99.3
   Dodecanoyl-CoA (n-C12:0CoA) + FAD <-> Trans-Dodec-2-enoyl-CoA + FADH2  (cytosol)
   Genes: WP_056851129.1

435. 3 hydroxyacyl Coa dehydratase   3R  3 hydroxyheptanoyl CoA (RECOAH9)
   3 Hydroxyheptanoyl CoA <-> H_2O + Hep 2 enoyl CoA  (cytosol)
   Genes: WP_056850277.1

436. D-ribose transport via ABC system (periplasm) (RIBabcpp), EC 3.6.3.17
   ATP [cytosol] + H_2O [cytosol] + D-Ribose [periplasm] -> ADP [cytosol] + H+ [cytosol] + Phosphate [cytosol] + D-Ribose [cytosol]
   Genes: WP_056848358.1 or WP_056850108.1 or WP_056850728.1

437. Salmochelin s1 hydrolase (SALCHS1H)
   H_2O + Salmochelin-S1 -> 2,3-dihydroxybenzoylserine + H+ + Salmochelin-SX  (cytosol)

438. Salmochelin SX facilitated transport periplasm (SALCHSXtpp)
   Salmochelin-SX [periplasm] <-> Salmochelin-SX [cytosol]

439. Salmochelin s2 Fe III transport via ABC system periplasm (SALCHS2FEabcpp)
   ATP [cytosol] + H_2O [cytosol] + Salmochelin-S2-Fe-III [periplasm] -> ADP [cytosol] + H+ [cytosol] + Phosphate [cytosol] + Salmochelin-S2-Fe-III [cytosol]

440. Salmochelin s2 Fe III reduction and offloading (SALCHS2FER2)
   Reduced FMN + 2 Salmochelin-S2-Fe-III -> 2 Iron (II) + FMN C17H19N4O9P + 4 H+ + 2 Salmochelin-S2  (cytosol)

441. Salmochelin s2 hydrolase (SALCHS2H)
   H_2O + Salmochelin-S2 -> Salmochelin-S1 + Salmochelin-SX  (cytosol)

442. Salmochelin S4 Fe III transport via ABC system periplasm (SALCHS4FEabcpp)
   ATP [cytosol] + H_2O [cytosol] + Salmochelin-S4-Fe-III [periplasm] -> ADP [cytosol] + Phosphate [cytosol] + Salmochelin-S4-Fe-III [cytosol]

443. Salmochelin S4 Fe III reduction Fe III unloading (SALCHS4FER1)
   FADH2 + 2 Salmochelin-S4-Fe-III -> FAD + 2 Iron (II) + 4 H+ + 2 Salmochelin-S4  (cytosol)

444. Salmochelin S4 transport via ABC system periplasm (SALCHS4abcpp)
   ATP [cytosol] + H_2O [cytosol] + Salmochelin-S4 [cytosol] -> ADP [cytosol] + H+ [cytosol] + Phosphate [cytosol] + Salmochelin-S4 [periplasm]
   Genes: WP_056848244.1

445. Salmochelin S4 transport secretion periplasm (SALCHS4tex)
   H+ [periplasm] + Salmochelin-S4 [periplasm] -> H+ [cytosol] + Salmochelin-S4 [extracellular space]

446. Selenatenate transport via ABC system (periplasm) (SELabcpp)
   ATP [cytosol] + H_2O [cytosol] + Selenate [periplasm] -> ADP [cytosol] + H+ [cytosol] + Phosphate [cytosol] + Selenate [cytosol]
   Genes: WP_056850957.1

447. SELt
   Selenate [extracellular space] <-> Selenate [cytosol]

448. Tripeptide transport (SERGLUGLNtr)
   ATP [cytosol] + H_2O [cytosol] + Serine-glutamine-glycine tripeptide [extracellular space] -> ADP [cytosol] + H+ [cytosol] + Phosphate [cytosol] + Serine-glutamine-glycine tripeptide [cytosol]
   Genes: WP_056849367.1

449. Siderophore Mediated Iron Acquisition: Staphyloferrin A export (SMIA1Eabc)
   ATP [cytosol] + H_2O [cytosol] + Staphyloferrin A [cytosol] -> ADP [cytosol] + H+ [cytosol] + Phosphate [cytosol] + Staphyloferrin A [extracellular space]
   Genes: WP_056850643.1

450. Staphyloferrin A Mediated Iron Acquisition (SMIA1)
   Iron (II) + Staphyloferrin A <-> Iron bound extracellular staphyloferrin A  (extracellular space)
   Genes: WP_056850643.1

451. Siderophore Mediated Iron Acquisition: Staphyloferrin B transport via ABC (SMIA2abc)
   ATP [cytosol] + H_2O [cytosol] + Iron bound extracellular staphyloferrin A [extracellular space] -> ADP [cytosol] + Iron (II) [cytosol] + H+ [cytosol] + Phosphate [cytosol] + Staphyloferrin A [cytosol]
   Genes: WP_056850643.1

452. STFRNAt
   Staphyloferrin A [cytosol] -> Staphyloferrin A [extracellular space]
   Genes: WP_082455024.1

453. Siderophore Mediated Iron Acquisition: Staphyloferrin A transport via ABC (SMIA1abc)
   ATP [cytosol] + H_2O [cytosol] + Iron bound extracellular staphyloferrin B [extracellular space] -> ADP [cytosol] + Iron (II) [cytosol] + H+ [cytosol] + Phosphate [cytosol] + Staphyloferrin B [cytosol]
   Genes: WP_056850643.1

454. STFRNBt
   Staphyloferrin B [cytosol] -> Staphyloferrin B [extracellular space]

455. Staphyloferrin B Mediated Iron Acquisition (SMIB1)
   Iron (II) + Staphyloferrin B <-> Iron bound extracellular staphyloferrin B  (extracellular space)
   Genes: WP_056850643.1

456. Sulfite transport via ABC system (periplasm) (SO3abcpp)
   ATP [cytosol] + H_2O [cytosol] + Sulfite [periplasm] -> ADP [cytosol] + H+ [cytosol] + Phosphate [cytosol] + Sulfite [cytosol]
   Genes: WP_056849668.1 or WP_056850957.1

457. Succinate-semialdehyde dehydrogenase (NAD) (SSALx), EC 1.2.1.16, 1.2.1.24
   H_2O + NAD+ + Succinic semialdehyde -> 2 H+ + NADH + Succinate  (cytosol)
   Genes: WP_056851630.1

458. Sulfate transport via ABC system (periplasm) (SULabcpp), EC 3.6.3.25
   ATP [cytosol] + H_2O [cytosol] + Sulfate [periplasm] -> ADP [cytosol] + H+ [cytosol] + Phosphate [cytosol] + Sulfate [cytosol]
   Genes: WP_056849668.1 or WP_056850643.1 or WP_056850957.1

459. TPHAP
   H_2O + P1,P3-Bis(5-adenosyl) triphosphate -> ADP + AMP + 5 H+  (cytosol)

460. Thiosulfate transport via ABC system (periplasm) (TSULabcpp), EC 3.6.3.25
   ATP [cytosol] + H_2O [cytosol] + Thiosulfate [periplasm] -> ADP [cytosol] + H+ [cytosol] + Phosphate [cytosol] + Thiosulfate [cytosol]
   Genes: WP_056849668.1 or WP_056850957.1

461. O3-Acetyl-L-serine acetate-lyase (adding hydrogen sulfide) (ACSERHS)
   O-Acetyl-L-serine + Reduced thioredoxin + Thiosulfate -> Acetate + L-Cysteine + H+ + Sulfite + Oxidized thioredoxin  (cytosol)

462. Valine dehydrogenase (VALDHr), EC 1.4.1.23, 1.4.1.9
   H_2O + NAD+ + L-Valine <-> 3-Methyl-2-oxobutanoate + H+ + NADH + Ammonium  (cytosol)
   Genes: WP_056851307.1

463. Xylotriose ABC transport (XYL3abc)
   ATP [cytosol] + H_2O [cytosol] + Xylotriose [extracellular space] -> ADP [cytosol] + H+ [cytosol] + Phosphate [cytosol] + Xylotriose [cytosol]

464. Oligo-xylan ABC transport (XYLANabc)
   ATP [cytosol] + H_2O [cytosol] + Xylan [extracellular space] -> ADP [cytosol] + H+ [cytosol] + Phosphate [cytosol] + Xylan [cytosol]

465. Xylobiose ABC transport (XYLBabc)
   ATP [cytosol] + H_2O [cytosol] + Xylobiose [extracellular space] -> ADP [cytosol] + H+ [cytosol] + Phosphate [cytosol] + Xylobiose [cytosol]

466. ATP maintenance requirement (ATPM), EC 3.6.1.15, 3.6.1.3, 3.6.1.5
   ATP + H_2O -> ADP + H+ + Phosphate  (cytosol)

467. Acyl-CoA dehydrogenase (octanoyl-CoA) (ACOAD3f), EC 1.3.3.6, 1.3.8.7, 1.3.8.8, 1.3.99.-, 1.3.99.3
   FAD + Octanoyl-CoA (n-C8:0CoA) <-> FADH2 + Trans-Oct-2-enoyl-CoA  (cytosol)
   Genes: WP_056851129.1

468. L methionine R oxide  H2O2 (METSR_R2)
   Hydrogen peroxide + L-Methionine -> H_2O + L methionine R oxide  (cytosol)
   Genes: WP_082454980.1

469. L methionine R oxide reductase  trdrd (METSR_R1)
   L methionine R oxide + Reduced thioredoxin -> H_2O + L-Methionine + Oxidized thioredoxin  (cytosol)
   Genes: WP_082454980.1

470. L methionine S oxide reductase  H2O2 (METSR_S2)
   Hydrogen peroxide + L-Methionine -> H_2O + L Methionine S oxide  (cytosol)
   Genes: WP_056848477.1

471. D-carnitine outward transport (H+ antiport) (CRNDt2rpp)
   D-Carnitine [periplasm] + H+ [periplasm] -> D-Carnitine [cytosol] + H+ [cytosol]
   Genes: WP_056848096.1

472. Phospholipase A2 (phosphatidylglycerol, n-C16:1) (periplasm) (PLIPA2G161pp)
   H_2O + Phosphatidylglycerol (dihexadec-9-enoyl, n-C16:1) -> 1-Acyl-sn-glycero-3-phosphoglycerol (n-C16:1) + H+ + Hexadecenoate (n-C16:1)  (periplasm)

473. Lysophospholipase L1 (2-acylglycerophosphoglycerol, n-C16:1) (periplasm) (LPLIPAL1G161pp)
   1-Acyl-sn-glycero-3-phosphoglycerol (n-C16:1) + H_2O -> Glycerophosphoglycerol + H+ + Hexadecenoate (n-C16:1)  (periplasm)
   Genes: WP_235527398.1

474. Glycerophoglycerol transport via diffusion (extracellular to periplasm) (G3PGtex)
   Glycerophosphoglycerol [extracellular space] <-> Glycerophosphoglycerol [periplasm]

475. Ribonucleoside-diphosphate reductase (GDP) (glutaredoxin) (RNDR2b)
   GDP + Glutaredoxin (reduced) -> DGDP + Glutaredoxin (oxidized) + H_2O  (cytosol)
   Genes: WP_056848725.1 or (WP_056848724.1 and WP_056848725.1)

476. Ribonucleoside-diphosphate reductase (UDP) (glutaredoxin) (RNDR4b)
   Glutaredoxin (reduced) + UDP -> DUDP + Glutaredoxin (oxidized) + H_2O  (cytosol)
   Genes: WP_056848725.1 or (WP_056848724.1 and WP_056848725.1)

477. 3-oxoadipate CoA-transferase (3OADPCOAT), EC 2.8.3.6
   3-Oxoadipate + Succinyl-CoA -> 3-Oxoadipyl-CoA + Succinate  (cytosol)

478. Acyl-CoA dehydrogenase (hexadecanoyl-CoA) (ACOAD7f), EC 1.3.3.6, 1.3.8.7, 1.3.8.8, 1.3.8.9, 1.3.99.-, 1.3.99.3
   FAD + Palmitoyl-CoA (n-C16:0CoA) <-> FADH2 + Trans-Hexadec-2-enoyl-CoA  (cytosol)
   Genes: WP_056851129.1

479. Acetoin dehydrogenase (ACTDa)
   R Acetoin + NADP+ -> Diacetyl + H+ + NADPH  (cytosol)
   Genes: WP_056851568.1 or WP_056851786.1